Cardiolipin Biosynthesis CL(11:0/21:0/24:0/25:0) (SMP0259975)

Organism: Mus musculus
Category: Metabolite Pathway / Metabolic

Description:
Cardiolipin (CL) is an important component of the inner mitochondrial membrane where it constitutes about 20% of the total lipid composition. It is essential for the optimal function of numerous enzymes that are involved in mitochondrial energy metabolism (Wikipedia). Cardiolipin biosynthesis occurs mainly in the mitochondria, but there also exists an alternative synthesis route for CDP-diacylglycerol that takes place in the endoplasmic reticulum. This second route may supplement this pathway. All membrane-localized enzymes are coloured dark green in the image. First, dihydroxyacetone phosphate (or glycerone phosphate) from glycolysis is used by the cytosolic enzyme glycerol-3-phosphate dehydrogenase [NAD(+)] to synthesize sn-glycerol 3-phosphate. Second, the mitochondrial outer membrane enzyme glycerol-3-phosphate acyltransferase esterifies an acyl-group to the sn-1 position of sn-glycerol 3-phosphate to form 1-acyl-sn-glycerol 3-phosphate (lysophosphatidic acid or LPA). Third, the enzyme 1-acyl-sn-glycerol-3-phosphate acyltransferase converts LPA into phosphatidic acid (PA or 1,2-diacyl-sn-glycerol 3-phosphate) by esterifying an acyl-group to the sn-2 position of the glycerol backbone. PA is then transferred to the inner mitochondrial membrane to continue cardiolipin synthesis. Fourth, magnesium-dependent phosphatidate cytidylyltransferase catalyzes the conversion of PA into CDP-diacylglycerol. Fifth, CDP-diacylglycerol--glycerol-3-phosphate 3-phosphatidyltransferase synthesizes phosphatidylglycerophosphate (PGP). Sixth, phosphatidylglycerophosphatase and protein-tyrosine phosphatase dephosphorylates PGP to form phosphatidylglycerol (PG). Last, cardiolipin synthase catalyzes the synthesis of cardiolipin by transferring a phosphatidyl group from a second CDP-diacylglycerol to PG. It requires a divalent metal cation cofactor.

References:
PMID 3027100, PMID 3755721, PMID 3015943, PMID 1721057, PMID 16682971, PMID 16141072